A KEGG organism pathway
Organism: Leifsonia xyli subsp. cynodontis DSM 46306 (Prokaryotes > Bacteria > Actinomycetota > Leifsonia)
Derived from the reference map by orthology, which does not show that the pathway is active here.

## Interactions and regulation (reference wiring, genes placed by orthology)
  O159_00880 [ptsI] activates O159_00890 [ptsH] by phosphorylation.
  O159_00890 [ptsH] activates O159_00900 [celA], O159_00860 [cmtB]/O159_00870 [mtlA] and the complex of O159_04740 [ulaC] + O159_04750 [ulaB] by phosphorylation.
  O159_00860 [cmtB]/O159_00870 [mtlA] is linked to D-Mannitol 1-phosphate (relation type not given).
  The complex of O159_04740 [ulaC] + O159_04750 [ulaB] is linked to L-Ascorbate 6-phosphate (relation type not given).
  O159_00900 [celA] is linked to N,N'-Diacetylchitobiose 6'-phosphate/6-Phospho-beta-D-glucosyl-(1,4)-D-glucose (relation type not given).
  O159_20620 [fruK] is linked to beta-D-Fructose 1,6-bisphosphate (relation type not given).
  Mannitol is linked to O159_00860 [cmtB]/O159_00870 [mtlA] (relation type not given).
  Ascorbate is linked to the complex of O159_04740 [ulaC] + O159_04750 [ulaB] (relation type not given).
  Cellobiose/Chitobiose is linked to O159_00900 [celA] (relation type not given).

## Genes
  O159_00880: PTS system, enzyme I [K08483; EC 2.7.3.9]
  O159_00890: phosphocarrier protein HPr [K02784]
  O159_00860: PTS system, mannitol-specific enzyme II, A component [K02798; EC 2.7.1.197]
  O159_00870: PTS system, mannitol-specific IIBC component [K02800; EC 2.7.1.197]
  O159_00900: PTS system, IIB component [K02760; EC 2.7.1.196, 2.7.1.205]
  O159_04740: phosphotransferase system mannitol/fructose-specific IIA domain-containing protein [K02821; EC 2.7.1.194]
  O159_04750: phosphotransferase IIB component [K02822; EC 2.7.1.194]
  O159_20620: 1-phosphofructokinase [K00882; EC 2.7.1.56]

This pathway is Phosphotransferase system (PTS) - Leifsonia xyli subsp. cynodontis DSM 46306.
KEGG pathway lxy02060
Class: Environmental Information Processing > Membrane transport
